The Consensus Genome-Scale Metabolic Model of Yeast (hongzhonglu/digital_cell_course): Transport [vm, ce]
Organism: Saccharomyces cerevisiae S288C
8 reactions.

1. 1-phosphatidyl-1D-myo-inositol 3,5-bisphosphate (1-16:0, 2-16:1) transport, vacuolar membrane-cell envelope (r_3949)
   1-phosphatidyl-1D-myo-inositol 3,5-bisphosphate (1-16:0, 2-16:1) [vacuolar membrane] <=> 1-phosphatidyl-1D-myo-inositol 3,5-bisphosphate (1-16:0, 2-16:1) [cell envelope]

2. 1-phosphatidyl-1D-myo-inositol 3,5-bisphosphate (1-16:1, 2-16:1) transport, vacuolar membrane-cell envelope (r_3950)
   1-phosphatidyl-1D-myo-inositol 3,5-bisphosphate (1-16:1, 2-16:1) [vacuolar membrane] <=> 1-phosphatidyl-1D-myo-inositol 3,5-bisphosphate (1-16:1, 2-16:1) [cell envelope]

3. 1-phosphatidyl-1D-myo-inositol 3,5-bisphosphate (1-18:0, 2-16:1) transport, vacuolar membrane-cell envelope (r_3951)
   1-phosphatidyl-1D-myo-inositol 3,5-bisphosphate (1-18:0, 2-16:1) [vacuolar membrane] <=> 1-phosphatidyl-1D-myo-inositol 3,5-bisphosphate (1-18:0, 2-16:1) [cell envelope]

4. 1-phosphatidyl-1D-myo-inositol 3,5-bisphosphate (1-18:1, 2-16:1) transport, vacuolar membrane-cell envelope (r_3952)
   1-phosphatidyl-1D-myo-inositol 3,5-bisphosphate (1-18:1, 2-16:1) [vacuolar membrane] <=> 1-phosphatidyl-1D-myo-inositol 3,5-bisphosphate (1-18:1, 2-16:1) [cell envelope]

5. 1-phosphatidyl-1D-myo-inositol 3,5-bisphosphate (1-16:0, 2-18:1) transport, vacuolar membrane-cell envelope (r_3953)
   1-phosphatidyl-1D-myo-inositol 3,5-bisphosphate (1-16:0, 2-18:1) [vacuolar membrane] <=> 1-phosphatidyl-1D-myo-inositol 3,5-bisphosphate (1-16:0, 2-18:1) [cell envelope]

6. 1-phosphatidyl-1D-myo-inositol 3,5-bisphosphate (1-16:1, 2-18:1) transport, vacuolar membrane-cell envelope (r_3954)
   1-phosphatidyl-1D-myo-inositol 3,5-bisphosphate (1-16:1, 2-18:1) [vacuolar membrane] <=> 1-phosphatidyl-1D-myo-inositol 3,5-bisphosphate (1-16:1, 2-18:1) [cell envelope]

7. 1-phosphatidyl-1D-myo-inositol 3,5-bisphosphate (1-18:0, 2-18:1) transport, vacuolar membrane-cell envelope (r_3955)
   1-phosphatidyl-1D-myo-inositol 3,5-bisphosphate (1-18:0, 2-18:1) [vacuolar membrane] <=> 1-phosphatidyl-1D-myo-inositol 3,5-bisphosphate (1-18:0, 2-18:1) [cell envelope]

8. 1-phosphatidyl-1D-myo-inositol 3,5-bisphosphate (1-18:1, 2-18:1) transport, vacuolar membrane-cell envelope (r_3956)
   1-phosphatidyl-1D-myo-inositol 3,5-bisphosphate (1-18:1, 2-18:1) [vacuolar membrane] <=> 1-phosphatidyl-1D-myo-inositol 3,5-bisphosphate (1-18:1, 2-18:1) [cell envelope]